Peptidoglycan biosynthesis in Bacteroides intestinalis (metagenomic species pangenome msp_0008)
Subsystem of Gut microbiome atlas model msp_0008, a genome-scale metabolic model of Bacteroides intestinalis (metagenomic species pangenome msp_0008). It holds 12 reactions.
The model file names no subsystems; reactions are grouped by the subsystem or pathway that their identifiers have in BiGG, VMH, KEGG or MetaCyc, so a group may be only a fragment of its pathway.

1. UDP-N-acetylmuramoyl-L-alanyl-D-glutamate:L-lysine ligase (rxn02009), EC 6.3.2.7
   ATP + L-Lysine + UDP-N-acetylmuramoyl-L-alanyl-D-glutamate => ADP + Phosphate + H+ + UDP-N-acetylmuramoyl-L-alanyl-D-glutamyl-L-lysine  (cytosol)

2. UDP-N-acetylmuramoyl-L-alanyl-D-glutamyl-L-lysine:alanyl-D-alanine (rxn03140), EC 6.3.2.10
   ATP + Ala-Ala + UDP-N-acetylmuramoyl-L-alanyl-D-glutamyl-L-lysine => ADP + Phosphate + H+ + UDP-N-acetylmuramoyl-L-alanyl-D-glutamyl-L-lysyl-D-alanyl-D-alanine  (cytosol)

3. UDP-N-acetylmuramoyl-L-alanyl-D-glutamate:L-lysine ligase (rxn02010), EC 6.3.2.7
   ATP + L-Lysine + UDP-N-acetylmuramoyl-L-alanyl-D-glutamate => ADP + Phosphate + H+ + UDP-N-acetylmuramoyl-L-alanyl-gamma-D-glutamyl-L-lysine  (cytosol)

4. UDP-N-acetylmuramoyl-L-alanyl-D-glutamyl-L-lysine:alanyl-D-alanine (rxn03141), EC 6.3.2.10
   ATP + Ala-Ala + UDP-N-acetylmuramoyl-L-alanyl-gamma-D-glutamyl-L-lysine => ADP + Phosphate + H+ + UDPMurAc(oyl-L-Ala-D-gamma-Glu-L-Lys-D-Ala-D-Ala)  (cytosol)

5. UDPMurAc(oyl-L-Ala-D-gamma-Glu-L-Lys-D-Ala-D-Ala):undecaprenyl- (rxn03903), EC 2.7.8.13
   Undecaprenylphosphate + UDPMurAc(oyl-L-Ala-D-gamma-Glu-L-Lys-D-Ala-D-Ala) <=> UMP + MurAc(oyl-L-Ala-D-gamma-Glu-L-Lys-D-Ala-D-Ala)-diphospho- undecaprenol  (cytosol)

6. UDPMurAc(oyl-L-Ala-D-gamma-Glu-L-Lys-D-Ala-D-Ala):undecaprenyl- (rxn03904), EC 2.7.8.13
   Undecaprenylphosphate + UDP-N-acetylmuramoyl-L-alanyl-D-glutamyl-6-carboxy-L-lysyl-D-alanyl- D-alanine <=> UMP + Undecaprenyl-diphospho-N-acetylmuramoyl-L-alanyl-D-glutamyl-meso-2-6-diaminopimeloyl-D-alanyl-D-alanine  (cytosol)

7. UDP-N-acetylglucosamine-N-acetylmuramyl-(pentapeptide)pyrophosphoryl-undecaprenol N-acetylglucosamine transferase (rxn03408), EC 2.4.1.227
   UDP-N-acetylglucosamine + Undecaprenyl-diphospho-N-acetylmuramoyl-L-alanyl-D-glutamyl-meso-2-6-diaminopimeloyl-D-alanyl-D-alanine <=> UDP + Undecaprenyl-diphospho-N-acetylmuramoyl--N-acetylglucosamine-L-ala-D-glu-meso-2-6-diaminopimeloyl-D-ala-D-ala  (cytosol)

8. UDP-N-acetylglucosamine-N-acetylmuramyl-(pentapeptide)pyrophosphoryl-undecaprenol N-acetylglucosamine transferase (rxn03933), EC 2.4.1.227
   UDP-N-acetylglucosamine + MurAc(oyl-L-Ala-D-gamma-Glu-L-Lys-D-Ala-D-Ala)-diphospho- undecaprenol <=> UDP + Undecaprenyl-diphospho-N-acetylmuramoyl-(N-acetylglucosamine)-L-alanyl-gamma-D-glutamyl-L-lysyl-D-alanyl-D-alanine  (cytosol)

9. Undecaprenyl-diphospho-N-acetylmuramoyl-(N-acetylglucosamine)- (rxn03407), EC 6.3.1.2
   ATP + NH3 + Undecaprenyl-diphospho-N-acetylmuramoyl-(N-acetylglucosamine)-L-alanyl-gamma-D-glutamyl-L-lysyl-D-alanyl-D-alanine => ADP + Phosphate + H+ + Undecaprenyl-diphospho-N-acetylmuramoyl-(N-acetylglucosamine)-L-alanyl-D-isoglutaminyl-L-lysyl-D-alanyl-D-alanine  (cytosol)

10. L-alanyl-tRNA:undecaprenyl-diphospho-N-acetylmuramoyl-(N-acetylglucosamine)-L-alanyl-gamma-D-glutamyl-L-lysyl-D-alanyl-D-alanine N6-alanyltransferase (rxn13996), EC 2.3.2.10
   Undecaprenyl-diphospho-N-acetylmuramoyl-(N-acetylglucosamine)-L-alanyl-gamma-D-glutamyl-L-lysyl-D-alanyl-D-alanine + L-Alanyl-tRNA <=> tRNA(Ala) + Undecaprenyl-diphospho-N-acetylmuramoyl-(N-acetylglucosamine)-L-alanyl-gamma-D-glutamyl-L-lysyl-(L-alanyl)-D-alanyl-D-alanine  (cytosol)

11. ATP:undecaprenol phosphotransferase (rxn03900), EC 2.7.1.66
   ATP + Undecaprenol => ADP + Undecaprenylphosphate  (cytosol)

12. Undecaprenyl-diphosphate phosphohydrolase (rxn03901), EC 3.6.1.27
   H2O + Bactoprenyl diphosphate => Phosphate + H+ + Undecaprenylphosphate  (cytosol)